modelSCE_SOD (edkerk/pcSecYeastSpecies): Reactions with no subsystem (part 76 of 128)
Organism: Saccharomyces cerevisiae S288C
21258 reactions and 874 genes.

- 2 H2O + YJL219W_G3M9 -> 2 D-glucose + YJL219W_G2M9 in the endoplasmic reticulum. YJL219W_ERNG_FLI_NG_Cwh41p_complex ER Glycan trimming I, no gene assigned.
- 2 H2O + YJL219W_G2M9 -> 2 D-glucose + YJL219W_G1M9 in the endoplasmic reticulum. YJL219W_ERNG_FLII_NG_Rot2p_complex ER Glycan trimming II, no gene assigned.
- 2 H2O + YJL219W_G1M9 -> 2 D-glucose + YJL219W_M9 in the endoplasmic reticulum. YJL219W_ERNG_FLIII_NG_Rot2p_complex ER Glycan trimming III, no gene assigned.
- 2 H2O + YJL219W_M9 -> 2 D-mannose + YJL219W_M8 in the endoplasmic reticulum. YJL219W_ERNG_FLIV_NG_Mns1p_complex ER demanosylation I, no gene assigned.
- H2O + GTP + YJL219W_M8 -> H+ + phosphate + GDP + YJL219W_M8_COP_coated in the endoplasmic reticulum. YJL219W_M8_COPII_TransM_ERGL1B_sec_Sec12p_Sar1p_Sec23p_Sec24p_Bet1p_Bos1p_complex Pre budding complex forming for soluble proteins, no gene assigned.
- 14 H2O + 14 ATP + YJL219W_M9 -> 14 H+ + 14 phosphate + 14 ADP + YJL219W_M9_misf in the endoplasmic reticulum. YJL219W M9 ERAD misfold sec Kar2p complex, no gene assigned.
- YJL219W_M9_misf -> YJL219W_M9_misf_G1 in the endoplasmic reticulum. YJL219W M9 ERAD2B, no gene assigned.
- 2 H2O + YJL219W_M9_misf_G1 -> 2 D-mannose + YJL219W_M9_misf_G2 in the endoplasmic reticulum. YJL219W_M9_ER demanosylation_s_ERAD3A_sec_Mns1p_complex, no gene assigned.
- 2 H2O + YJL219W_M9_misf_G2 -> 2 D-mannose + YJL219W_M9_misf_G3 in the endoplasmic reticulum. YJL219W_M9_ERNG_FL_NG_Htm1p_Pdi1P complex ER demanosylation, no gene assigned.
- YJL219W_M9_misf_G3 -> YJL219W_M9_misf_G4 in the endoplasmic reticulum. YJL219W M9 GPImisfoldII, no gene assigned.
- YJL219W_M9_misf_G4 -> YJL219W_M9_misf_G5 in the endoplasmic reticulum. YJL219W_M9_Survaliancecplx formation of misfoled protein_Yos9p_Hrd3p_Hrd1p_Usa1p_Der1p, no gene assigned.
- YJL219W_M9_misf -> YJL219W_M9_misf2 in the endoplasmic reticulum. YJL219W M9 cycle accumulation, no gene assigned.
- 140 H2O + 140 ATP + YJL219W_M9_misf2 -> 140 H+ + 140 phosphate + 140 ADP + YJL219W_M9_misfolding_acc in the endoplasmic reticulum. YJL219W M9 cycle accumulation sec acc kar2p complex, no gene assigned.
- YJL221C_peptide -> YJL221C_folding in the cytoplasm. YJL221C folding into c, no gene assigned.
- YJL221C_folding -> YJL221C_misfolding in the cytoplasm. YJL221C Misfolding, no gene assigned.
- YJL221C_misfolding -> YJL221C_subunit in the cytoplasm. YJL221C Misfolding, no gene assigned.
- 765 H2O + 765 ATP + YJL221C_subunit -> 765 H+ + 765 phosphate + 50 L-glutamate + 11 L-methionine + 29 L-alanine + 11 L-glutamine + 765 ADP + 42 L-aspartate + 33 L-glycine + 30 L-arginine + 36 L-asparagine + 50 L-serine + 5 L-cysteine + 14 L-histidine + 34 L-isoleucine + 30 L-proline + 29 L-threonine + 20 L-tryptophan + 27 L-tyrosine + 38 L-leucine + 44 L-lysine + 36 L-phenylalanine + 21 L-valine in the cytoplasm. r_YJL221C_subunit_degradation, no gene assigned.
- YJR001W_peptide -> YJR001W_translocate_1 in the cytoplasm. YJR001W_Post_translation_PSTA_sec_RAC_complex, no gene assigned.
- H2O + ATP + YJR001W_translocate_1 -> H+ + phosphate + ADP + YJR001W_translocate_2 in the cytoplasm. YJR001W_Post_translation_PSTA_sec_Ssa1_Ydj1_Snl1_complex, no gene assigned.
- YJR001W_translocate_2 -> YJR001W_translocate_3 in the cytoplasm. YJR001W_Post_translation_PSTA_sec_SEC61SEC63C_complex, no gene assigned.
- YJR009C_peptide -> YJR009C_folding in the cytoplasm. YJR009C folding into c, no gene assigned.
- YJR009C_folding -> YJR009C_misfolding in the cytoplasm. YJR009C Misfolding, no gene assigned.
- YJR009C_misfolding -> YJR009C_subunit in the cytoplasm. YJR009C Misfolding, no gene assigned.
- 431 H2O + 431 ATP + YJR009C_subunit -> 431 H+ + 431 phosphate + 15 L-glutamate + 9 L-methionine + 33 L-alanine + 6 L-glutamine + 431 ADP + 24 L-aspartate + 25 L-glycine + 11 L-arginine + 14 L-asparagine + 25 L-serine + 2 L-cysteine + 8 L-histidine + 20 L-isoleucine + 11 L-proline + 23 L-threonine + 3 L-tryptophan + 10 L-tyrosine + 21 L-leucine + 26 L-lysine + 11 L-phenylalanine + 36 L-valine in the cytoplasm. r_YJR009C_subunit_degradation, no gene assigned.
- YJR010W_peptide -> YJR010W_folding in the cytoplasm. YJR010W folding into c, no gene assigned.
- YJR010W_folding -> YJR010W_misfolding in the cytoplasm. YJR010W Misfolding, no gene assigned.
- YJR010W_misfolding -> YJR010W_subunit in the cytoplasm. YJR010W Misfolding, no gene assigned.
- 664 H2O + 664 ATP + YJR010W_subunit -> 664 H+ + 664 phosphate + 32 L-glutamate + 6 L-methionine + 31 L-alanine + 23 L-glutamine + 664 ADP + 36 L-aspartate + 34 L-glycine + 32 L-arginine + 21 L-asparagine + 32 L-serine + L-cysteine + 14 L-histidine + 39 L-isoleucine + 30 L-proline + 24 L-threonine + 6 L-tryptophan + 19 L-tyrosine + 52 L-leucine + 22 L-lysine + 22 L-phenylalanine + 36 L-valine in the cytoplasm. r_YJR010W_subunit_degradation, no gene assigned.
- YJR013W_peptide -> YJR013W_translocate_1 in the cytoplasm. YJR013W signal peptide recognition, no gene assigned.
- YJR013W_translocate_1 -> YJR013W_translocate_2 in the cytoplasm. YJR013W signal peptide recognition, no gene assigned.
- 2 H2O + 2 GTP + YJR013W_translocate_2 -> H+ + 2 phosphate + 2 GDP + YJR013W_translocate_3 in the cytoplasm. Biding of YJR013W-SRPC-SRC to the translocator SEC61C SRCPC and SRC dissociation, no gene assigned.
- 2 H2O + 2 GTP + YJR013W_translocate_2 -> H+ + 2 phosphate + 2 GDP + YJR013W_translocate_3 in the cytoplasm. Biding of YJR013W-SRPC-SRC to the translocator SEC61C alternative SRCPC and SRC dissociation, no gene assigned.
- YJR024C_peptide -> YJR024C_folding in the cytoplasm. YJR024C folding into c, no gene assigned.
- YJR024C_folding -> YJR024C_misfolding in the cytoplasm. YJR024C Misfolding, no gene assigned.
- YJR024C_misfolding -> YJR024C_subunit in the cytoplasm. YJR024C Misfolding, no gene assigned.
- 317 H2O + 317 ATP + YJR024C_subunit -> 317 H+ + 317 phosphate + 12 L-glutamate + 10 L-methionine + 17 L-alanine + 8 L-glutamine + 317 ADP + 17 L-aspartate + 13 L-glycine + 4 L-arginine + 10 L-asparagine + 12 L-serine + 9 L-cysteine + 9 L-histidine + 24 L-isoleucine + 17 L-proline + 12 L-threonine + 2 L-tryptophan + 9 L-tyrosine + 19 L-leucine + 21 L-lysine + 11 L-phenylalanine + 9 L-valine in the cytoplasm. r_YJR024C_subunit_degradation, no gene assigned.
- YJR025C_peptide -> YJR025C_folding in the cytoplasm. YJR025C folding into c, no gene assigned.
- YJR025C_folding -> YJR025C_misfolding in the cytoplasm. YJR025C Misfolding, no gene assigned.
- YJR025C_misfolding -> YJR025C_subunit in the cytoplasm. YJR025C Misfolding, no gene assigned.
- 230 H2O + 230 ATP + YJR025C_subunit -> 230 H+ + 230 phosphate + 14 L-glutamate + 5 L-methionine + 4 L-alanine + 6 L-glutamine + 230 ADP + 11 L-aspartate + 13 L-glycine + 7 L-arginine + 13 L-asparagine + 6 L-serine + 5 L-cysteine + 6 L-histidine + 11 L-isoleucine + 12 L-proline + 10 L-threonine + 3 L-tryptophan + 6 L-tyrosine + 13 L-leucine + 12 L-lysine + 7 L-phenylalanine + 14 L-valine in the cytoplasm. r_YJR025C_subunit_degradation, no gene assigned.
- YJR040W_peptide -> YJR040W_translocate_1 in the cytoplasm. YJR040W_Post_translation_PSTA_sec_RAC_complex, no gene assigned.
- H2O + ATP + YJR040W_translocate_1 -> H+ + phosphate + ADP + YJR040W_translocate_2 in the cytoplasm. YJR040W_Post_translation_PSTA_sec_Ssa1_Ydj1_Snl1_complex, no gene assigned.
- YJR040W_translocate_2 -> YJR040W_translocate_3 in the cytoplasm. YJR040W_Post_translation_PSTA_sec_SEC61SEC63C_complex, no gene assigned.
- YJR049C_peptide -> YJR049C_folding in the cytoplasm. YJR049C folding into c, no gene assigned.
- YJR049C_folding -> YJR049C_misfolding in the cytoplasm. YJR049C Misfolding, no gene assigned.
- YJR049C_misfolding -> YJR049C_subunit in the cytoplasm. YJR049C Misfolding, no gene assigned.
- 689 H2O + 689 ATP + YJR049C_subunit -> 689 H+ + 689 phosphate + 36 L-glutamate + 14 L-methionine + 30 L-alanine + 13 L-glutamine + 689 ADP + 32 L-aspartate + 26 L-glycine + 29 L-arginine + 40 L-asparagine + 54 L-serine + 9 L-cysteine + 14 L-histidine + 28 L-isoleucine + 22 L-proline + 28 L-threonine + 5 L-tryptophan + 11 L-tyrosine + 44 L-leucine + 37 L-lysine + 22 L-phenylalanine + 37 L-valine in the cytoplasm. r_YJR049C_subunit_degradation, no gene assigned.
- YJR069C_peptide -> YJR069C_folding in the cytoplasm. YJR069C folding into c, no gene assigned.
- YJR069C_folding -> YJR069C_misfolding in the cytoplasm. YJR069C Misfolding, no gene assigned.
- YJR069C_misfolding -> YJR069C_subunit in the cytoplasm. YJR069C Misfolding, no gene assigned.
- 256 H2O + 256 ATP + YJR069C_subunit -> 256 H+ + 256 phosphate + 16 L-glutamate + 5 L-methionine + 18 L-alanine + 7 L-glutamine + 256 ADP + 11 L-aspartate + 14 L-glycine + 5 L-arginine + 14 L-asparagine + 9 L-serine + L-cysteine + 4 L-histidine + 12 L-isoleucine + 6 L-proline + 11 L-threonine + 2 L-tryptophan + 5 L-tyrosine + 16 L-leucine + 17 L-lysine + 15 L-phenylalanine + 10 L-valine in the cytoplasm. r_YJR069C_subunit_degradation, no gene assigned.
- YJR073C_peptide -> YJR073C_translocate_1 in the cytoplasm. YJR073C_Post_translation_PSTA_sec_RAC_complex, no gene assigned.
- H2O + ATP + YJR073C_translocate_1 -> H+ + phosphate + ADP + YJR073C_translocate_2 in the cytoplasm. YJR073C_Post_translation_PSTA_sec_Ssa1_Ydj1_Snl1_complex, no gene assigned.
- YJR073C_translocate_2 -> YJR073C_translocate_3 in the cytoplasm. YJR073C_Post_translation_PSTA_sec_SEC61SEC63C_complex, no gene assigned.
- YJR078W_peptide -> YJR078W_folding in the cytoplasm. YJR078W folding into c, no gene assigned.
- YJR078W_folding -> YJR078W_misfolding in the cytoplasm. YJR078W Misfolding, no gene assigned.
- YJR078W_misfolding -> YJR078W_subunit in the cytoplasm. YJR078W Misfolding, no gene assigned.
- 588 H2O + 588 ATP + YJR078W_subunit -> 588 H+ + 588 phosphate + 28 L-glutamate + 13 L-methionine + 27 L-alanine + 12 L-glutamine + 588 ADP + 23 L-aspartate + 31 L-glycine + 26 L-arginine + 23 L-asparagine + 34 L-serine + 10 L-cysteine + 14 L-histidine + 31 L-isoleucine + 20 L-proline + 27 L-threonine + 5 L-tryptophan + 15 L-tyrosine + 50 L-leucine + 28 L-lysine + 13 L-phenylalanine + 24 L-valine in the cytoplasm. r_YJR078W_subunit_degradation, no gene assigned.
- YJR103W_peptide -> YJR103W_folding in the cytoplasm. YJR103W folding into c, no gene assigned.
- YJR103W_folding -> YJR103W_misfolding in the cytoplasm. YJR103W Misfolding, no gene assigned.
- YJR103W_misfolding -> YJR103W_subunit in the cytoplasm. YJR103W Misfolding, no gene assigned.
- 751 H2O + 751 ATP + YJR103W_subunit -> 751 H+ + 751 phosphate + 48 L-glutamate + 15 L-methionine + 24 L-alanine + 17 L-glutamine + 751 ADP + 33 L-aspartate + 50 L-glycine + 28 L-arginine + 25 L-asparagine + 38 L-serine + 8 L-cysteine + 19 L-histidine + 41 L-isoleucine + 25 L-proline + 31 L-threonine + 7 L-tryptophan + 17 L-tyrosine + 58 L-leucine + 32 L-lysine + 16 L-phenylalanine + 47 L-valine in the cytoplasm. r_YJR103W_subunit_degradation, no gene assigned.
- YJR104C_peptide -> YJR104C_translocate_1 in the cytoplasm. YJR104C_Post_translation_PSTA_sec_RAC_complex, no gene assigned.
- H2O + ATP + YJR104C_translocate_1 -> H+ + phosphate + ADP + YJR104C_translocate_2 in the cytoplasm. YJR104C_Post_translation_PSTA_sec_Ssa1_Ydj1_Snl1_complex, no gene assigned.
- YJR104C_translocate_2 -> YJR104C_translocate_3 in the cytoplasm. YJR104C_Post_translation_PSTA_sec_SEC61SEC63C_complex, no gene assigned.
- YJR109C_peptide -> YJR109C_folding in the cytoplasm. YJR109C folding into c, no gene assigned.
- YJR109C_folding -> YJR109C_misfolding in the cytoplasm. YJR109C Misfolding, no gene assigned.
- YJR109C_misfolding -> YJR109C_subunit in the cytoplasm. YJR109C Misfolding, no gene assigned.
- 1453 H2O + 1453 ATP + YJR109C_subunit -> 1453 H+ + 1453 phosphate + 82 L-glutamate + 20 L-methionine + 91 L-alanine + 33 L-glutamine + 1453 ADP + 65 L-aspartate + 66 L-glycine + 41 L-arginine + 57 L-asparagine + 83 L-serine + 11 L-cysteine + 16 L-histidine + 84 L-isoleucine + 47 L-proline + 62 L-threonine + 8 L-tryptophan + 44 L-tyrosine + 102 L-leucine + 75 L-lysine + 45 L-phenylalanine + 87 L-valine in the cytoplasm. r_YJR109C_subunit_degradation, no gene assigned.
- YJR110W_peptide -> YJR110W_folding in the cytoplasm. YJR110W folding into c, no gene assigned.
- YJR110W_folding -> YJR110W_misfolding in the cytoplasm. YJR110W Misfolding, no gene assigned.
- YJR110W_misfolding -> YJR110W_subunit in the cytoplasm. YJR110W Misfolding, no gene assigned.
- 894 H2O + 894 ATP + YJR110W_subunit -> 894 H+ + 894 phosphate + 36 L-glutamate + 12 L-methionine + 15 L-alanine + 31 L-glutamine + 894 ADP + 49 L-aspartate + 33 L-glycine + 36 L-arginine + 52 L-asparagine + 58 L-serine + 10 L-cysteine + 22 L-histidine + 39 L-isoleucine + 24 L-proline + 35 L-threonine + 13 L-tryptophan + 23 L-tyrosine + 75 L-leucine + 49 L-lysine + 41 L-phenylalanine + 36 L-valine in the cytoplasm. r_YJR110W_subunit_degradation, no gene assigned.
- YJR130C_peptide -> YJR130C_folding in the cytoplasm. YJR130C folding into c, no gene assigned.
- YJR130C_folding -> YJR130C_misfolding in the cytoplasm. YJR130C Misfolding, no gene assigned.
- YJR130C_misfolding -> YJR130C_subunit in the cytoplasm. YJR130C Misfolding, no gene assigned.
- 830 H2O + 830 ATP + YJR130C_subunit -> 830 H+ + 830 phosphate + 50 L-glutamate + 15 L-methionine + 30 L-alanine + 15 L-glutamine + 830 ADP + 35 L-aspartate + 38 L-glycine + 28 L-arginine + 37 L-asparagine + 51 L-serine + 14 L-cysteine + 11 L-histidine + 39 L-isoleucine + 23 L-proline + 39 L-threonine + 4 L-tryptophan + 24 L-tyrosine + 62 L-leucine + 47 L-lysine + 37 L-phenylalanine + 41 L-valine in the cytoplasm. r_YJR130C_subunit_degradation, no gene assigned.
- YJR131W_peptide -> YJR131W_translocate_1 in the cytoplasm. YJR131W signal peptide recognition, no gene assigned.
- YJR131W_translocate_1 -> YJR131W_translocate_2 in the cytoplasm. YJR131W signal peptide recognition, no gene assigned.
- 2 H2O + 2 GTP + YJR131W_translocate_2 -> H+ + 2 phosphate + 2 GDP + YJR131W_translocate_3 in the cytoplasm. Biding of YJR131W-SRPC-SRC to the translocator SEC61C SRCPC and SRC dissociation, no gene assigned.
- 2 H2O + 2 GTP + YJR131W_translocate_2 -> H+ + 2 phosphate + 2 GDP + YJR131W_translocate_3 in the cytoplasm. Biding of YJR131W-SRPC-SRC to the translocator SEC61C alternative SRCPC and SRC dissociation, no gene assigned.
- YJR133W_peptide -> YJR133W_folding in the cytoplasm. YJR133W folding into c, no gene assigned.
- YJR133W_folding -> YJR133W_misfolding in the cytoplasm. YJR133W Misfolding, no gene assigned.
- YJR133W_misfolding -> YJR133W_subunit in the cytoplasm. YJR133W Misfolding, no gene assigned.
- 271 H2O + 271 ATP + YJR133W_subunit -> 271 H+ + 271 phosphate + 16 L-glutamate + 8 L-methionine + 15 L-alanine + 9 L-glutamine + 271 ADP + 14 L-aspartate + 13 L-glycine + 10 L-arginine + 10 L-asparagine + 10 L-serine + 2 L-cysteine + 7 L-histidine + 22 L-isoleucine + 7 L-proline + 10 L-threonine + 3 L-tryptophan + 6 L-tyrosine + 18 L-leucine + 15 L-lysine + 4 L-phenylalanine + 11 L-valine in the cytoplasm. r_YJR133W_subunit_degradation, no gene assigned.
- YJR137C_peptide -> YJR137C_folding in the cytoplasm. YJR137C folding into c, no gene assigned.
- YJR137C_folding -> YJR137C_misfolding in the cytoplasm. YJR137C Misfolding, no gene assigned.
- YJR137C_misfolding -> YJR137C_subunit in the cytoplasm. YJR137C Misfolding, no gene assigned.
- 1874 H2O + 1874 ATP + YJR137C_subunit -> 1874 H+ + 1874 phosphate + 97 L-glutamate + 17 L-methionine + 88 L-alanine + 56 L-glutamine + 1874 ADP + 97 L-aspartate + 89 L-glycine + 52 L-arginine + 82 L-asparagine + 118 L-serine + 7 L-cysteine + 28 L-histidine + 81 L-isoleucine + 66 L-proline + 87 L-threonine + 15 L-tryptophan + 51 L-tyrosine + 162 L-leucine + 102 L-lysine + 63 L-phenylalanine + 85 L-valine in the cytoplasm. r_YJR137C_subunit_degradation, no gene assigned.
- YJR143C_peptide -> YJR143C_translocate_1 in the cytoplasm. YJR143C_Post_translation_PSTA_sec_RAC_complex, no gene assigned.
- H2O + ATP + YJR143C_translocate_1 -> H+ + phosphate + ADP + YJR143C_translocate_2 in the cytoplasm. YJR143C_Post_translation_PSTA_sec_Ssa1_Ydj1_Snl1_complex, no gene assigned.
- YJR143C_translocate_2 -> YJR143C_translocate_3 in the cytoplasm. YJR143C_Post_translation_PSTA_sec_SEC61SEC63C_complex, no gene assigned.
- Glucose(3)Mannose(9)GlucoseNAc(2)-PP-dolichol + YJR143C -> dolichyl phosphate + YJR143C_G3M9 in the endoplasmic reticulum. YJR143C_ERNG_NG_OSTC_complex ER N-glycosylation, no gene assigned.
- H2O + YJR143C_G3M9 -> D-glucose + YJR143C_G2M9 in the endoplasmic reticulum. YJR143C_ERNG_FLI_NG_Cwh41p_complex ER Glycan trimming I, no gene assigned.
- H2O + YJR143C_G2M9 -> D-glucose + YJR143C_G1M9 in the endoplasmic reticulum. YJR143C_ERNG_FLII_NG_Rot2p_complex ER Glycan trimming II, no gene assigned.
- H2O + YJR143C_G1M9 -> D-glucose + YJR143C_M9 in the endoplasmic reticulum. YJR143C_ERNG_FLIII_NG_Rot2p_complex ER Glycan trimming III, no gene assigned.
- H2O + YJR143C_M9 -> D-mannose + YJR143C_M8 in the endoplasmic reticulum. YJR143C_ERNG_FLIV_NG_Mns1p_complex ER demanosylation I, no gene assigned.
- H2O + GTP + YJR143C_M8 -> H+ + phosphate + GDP + YJR143C_M8_COP_coated in the endoplasmic reticulum. YJR143C_M8_COPII_TransM_ERGL1B_sec_Sec12p_Sar1p_Sec23p_Sec24p_Bet1p_Bos1p_complex Pre budding complex forming for soluble proteins, no gene assigned.
- 19 H2O + 19 ATP + YJR143C_M9 -> 19 H+ + 19 phosphate + 19 ADP + YJR143C_M9_misf in the endoplasmic reticulum. YJR143C M9 ERAD misfold sec Kar2p complex, no gene assigned.
- YJR143C_M9_misf -> YJR143C_M9_misf_G1 in the endoplasmic reticulum. YJR143C M9 ERAD2B, no gene assigned.
- H2O + YJR143C_M9_misf_G1 -> D-mannose + YJR143C_M9_misf_G2 in the endoplasmic reticulum. YJR143C_M9_ER demanosylation_s_ERAD3A_sec_Mns1p_complex, no gene assigned.
- H2O + YJR143C_M9_misf_G2 -> D-mannose + YJR143C_M9_misf_G3 in the endoplasmic reticulum. YJR143C_M9_ERNG_FL_NG_Htm1p_Pdi1P complex ER demanosylation, no gene assigned.
- YJR143C_M9_misf_G3 -> YJR143C_M9_misf_G4 in the endoplasmic reticulum. YJR143C M9 GPImisfoldII, no gene assigned.
- YJR143C_M9_misf_G4 -> YJR143C_M9_misf_G5 in the endoplasmic reticulum. YJR143C M9 sec Cue1p Ubc6p Ubc7p Hrd1p Hrd3p Der1p complex, no gene assigned.
- YJR143C_M9_misf_G4 -> YJR143C_M9_misf_G5 in the endoplasmic reticulum. YJR143C M9 ERADM2 sec Cue1p Ubc6p Ubc7p Doa10p complex, no gene assigned.
- YJR143C_M9_misf -> YJR143C_M9_misf2 in the endoplasmic reticulum. YJR143C M9 cycle accumulation, no gene assigned.
- 190 H2O + 190 ATP + YJR143C_M9_misf2 -> 190 H+ + 190 phosphate + 190 ADP + YJR143C_M9_misfolding_acc in the endoplasmic reticulum. YJR143C M9 cycle accumulation sec acc kar2p complex, no gene assigned.
- YJR148W_peptide -> YJR148W_folding in the cytoplasm. YJR148W folding into c, no gene assigned.
- YJR148W_folding -> YJR148W_misfolding in the cytoplasm. YJR148W Misfolding, no gene assigned.
- YJR148W_misfolding -> YJR148W_subunit in the cytoplasm. YJR148W Misfolding, no gene assigned.
- 488 H2O + 488 ATP + YJR148W_subunit -> 488 H+ + 488 phosphate + 27 L-glutamate + 9 L-methionine + 27 L-alanine + 13 L-glutamine + 488 ADP + 14 L-aspartate + 33 L-glycine + 14 L-arginine + 17 L-asparagine + 18 L-serine + 6 L-cysteine + 4 L-histidine + 22 L-isoleucine + 24 L-proline + 32 L-threonine + 8 L-tryptophan + 13 L-tyrosine + 35 L-leucine + 27 L-lysine + 14 L-phenylalanine + 20 L-valine in the cytoplasm. r_YJR148W_subunit_degradation, no gene assigned.
- YJR149W_peptide -> YJR149W_folding in the cytoplasm. YJR149W folding into c, no gene assigned.
- YJR149W_folding -> YJR149W_misfolding in the cytoplasm. YJR149W Misfolding, no gene assigned.
- YJR149W_misfolding -> YJR149W_subunit in the cytoplasm. YJR149W Misfolding, no gene assigned.
- 525 H2O + 525 ATP + YJR149W_subunit -> 525 H+ + 525 phosphate + 21 L-glutamate + 15 L-methionine + 30 L-alanine + 20 L-glutamine + 525 ADP + 23 L-aspartate + 26 L-glycine + 16 L-arginine + 23 L-asparagine + 28 L-serine + 5 L-cysteine + 6 L-histidine + 31 L-isoleucine + 15 L-proline + 20 L-threonine + L-tryptophan + 11 L-tyrosine + 32 L-leucine + 31 L-lysine + 26 L-phenylalanine + 25 L-valine in the cytoplasm. r_YJR149W_subunit_degradation, no gene assigned.
- YJR152W_peptide -> YJR152W_translocate_1 in the cytoplasm. YJR152W_Post_translation_PSTA_sec_RAC_complex, no gene assigned.
- H2O + ATP + YJR152W_translocate_1 -> H+ + phosphate + ADP + YJR152W_translocate_2 in the cytoplasm. YJR152W_Post_translation_PSTA_sec_Ssa1_Ydj1_Snl1_complex, no gene assigned.
- YJR152W_translocate_2 -> YJR152W_translocate_3 in the cytoplasm. YJR152W_Post_translation_PSTA_sec_SEC61SEC63C_complex, no gene assigned.
- YJR153W_peptide -> YJR153W_translocate_1 in the cytoplasm. YJR153W signal peptide recognition, no gene assigned.
- YJR153W_translocate_1 -> YJR153W_translocate_2 in the cytoplasm. YJR153W signal peptide recognition, no gene assigned.
- 2 H2O + 2 GTP + YJR153W_translocate_2 -> H+ + 2 phosphate + 2 GDP + YJR153W_translocate_3 in the cytoplasm. Biding of YJR153W-SRPC-SRC to the translocator SEC61C SRCPC and SRC dissociation, no gene assigned.
- 2 H2O + 2 GTP + YJR153W_translocate_2 -> H+ + 2 phosphate + 2 GDP + YJR153W_translocate_3 in the cytoplasm. Biding of YJR153W-SRPC-SRC to the translocator SEC61C alternative SRCPC and SRC dissociation, no gene assigned.
- 2 Glucose(3)Mannose(9)GlucoseNAc(2)-PP-dolichol + YJR153W -> 2 dolichyl phosphate + YJR153W_G3M9 in the endoplasmic reticulum. YJR153W_ERNG_NG_OSTC_complex ER N-glycosylation, no gene assigned.
- 2 H2O + YJR153W_G3M9 -> 2 D-glucose + YJR153W_G2M9 in the endoplasmic reticulum. YJR153W_ERNG_FLI_NG_Cwh41p_complex ER Glycan trimming I, no gene assigned.
- 2 H2O + YJR153W_G2M9 -> 2 D-glucose + YJR153W_G1M9 in the endoplasmic reticulum. YJR153W_ERNG_FLII_NG_Rot2p_complex ER Glycan trimming II, no gene assigned.
- 2 H2O + YJR153W_G1M9 -> 2 D-glucose + YJR153W_M9 in the endoplasmic reticulum. YJR153W_ERNG_FLIII_NG_Rot2p_complex ER Glycan trimming III, no gene assigned.
- 2 H2O + YJR153W_M9 -> 2 D-mannose + YJR153W_M8 in the endoplasmic reticulum. YJR153W_ERNG_FLIV_NG_Mns1p_complex ER demanosylation I, no gene assigned.
- H2O + GTP + YJR153W_M8 -> H+ + phosphate + GDP + YJR153W_M8_COP_coated in the endoplasmic reticulum. YJR153W_M8_s_COPII_normal_ERGL1A_sec_Sec12p_Sar1p_Sec23p_Sec24p_Erv29p_Bet1p_Bos1p_complex Pre budding complex forming for soluble proteins, no gene assigned.
- 9 H2O + 9 ATP + YJR153W_M9 -> 9 H+ + 9 phosphate + 9 ADP + YJR153W_M9_misf in the endoplasmic reticulum. YJR153W M9 ERAD misfold sec Kar2p complex, no gene assigned.
- YJR153W_M9_misf -> YJR153W_M9_misf_G1 in the endoplasmic reticulum. YJR153W M9 ERAD2B, no gene assigned.
- 2 H2O + YJR153W_M9_misf_G1 -> 2 D-mannose + YJR153W_M9_misf_G2 in the endoplasmic reticulum. YJR153W_M9_ER demanosylation_s_ERAD3A_sec_Mns1p_complex, no gene assigned.
- 2 H2O + YJR153W_M9_misf_G2 -> 2 D-mannose + YJR153W_M9_misf_G3 in the endoplasmic reticulum. YJR153W_M9_ERNG_FL_NG_Htm1p_Pdi1P complex ER demanosylation, no gene assigned.
- YJR153W_M9_misf_G3 -> YJR153W_M9_misf_G4 in the endoplasmic reticulum. YJR153W M9 GPImisfoldII, no gene assigned.
- YJR153W_M9_misf_G4 -> YJR153W_M9_misf_G5 in the endoplasmic reticulum. YJR153W_M9_Survaliancecplx formation of misfoled protein_Yos9p_Hrd3p_Hrd1p_Usa1p_Der1p, no gene assigned.
- YJR153W_M9_misf -> YJR153W_M9_misf2 in the endoplasmic reticulum. YJR153W M9 cycle accumulation, no gene assigned.
- 90 H2O + 90 ATP + YJR153W_M9_misf2 -> 90 H+ + 90 phosphate + 90 ADP + YJR153W_M9_misfolding_acc in the endoplasmic reticulum. YJR153W M9 cycle accumulation sec acc kar2p complex, no gene assigned.
- YJR155W_peptide -> YJR155W_folding in the cytoplasm. YJR155W folding into c, no gene assigned.
- YJR155W_folding -> YJR155W_misfolding in the cytoplasm. YJR155W Misfolding, no gene assigned.
- YJR155W_misfolding -> YJR155W_subunit in the cytoplasm. YJR155W Misfolding, no gene assigned.
- 374 H2O + 374 ATP + YJR155W_subunit -> 374 H+ + 374 phosphate + 18 L-glutamate + 9 L-methionine + 20 L-alanine + 9 L-glutamine + 374 ADP + 17 L-aspartate + 20 L-glycine + 13 L-arginine + 7 L-asparagine + 22 L-serine + L-cysteine + 9 L-histidine + 19 L-isoleucine + 10 L-proline + 16 L-threonine + 6 L-tryptophan + 10 L-tyrosine + 20 L-leucine + 26 L-lysine + 14 L-phenylalanine + 23 L-valine in the cytoplasm. r_YJR155W_subunit_degradation, no gene assigned.
- YJR158W_peptide -> YJR158W_translocate_1 in the cytoplasm. YJR158W_Post_translation_PSTA_sec_RAC_complex, no gene assigned.
- H2O + ATP + YJR158W_translocate_1 -> H+ + phosphate + ADP + YJR158W_translocate_2 in the cytoplasm. YJR158W_Post_translation_PSTA_sec_Ssa1_Ydj1_Snl1_complex, no gene assigned.
- YJR158W_translocate_2 -> YJR158W_translocate_3 in the cytoplasm. YJR158W_Post_translation_PSTA_sec_SEC61SEC63C_complex, no gene assigned.
- YJR159W_peptide -> YJR159W_folding in the cytoplasm. YJR159W folding into c, no gene assigned.
- YJR159W_folding -> YJR159W_misfolding in the cytoplasm. YJR159W Misfolding, no gene assigned.
- YJR159W_misfolding -> YJR159W_subunit in the cytoplasm. YJR159W Misfolding, no gene assigned.
- 464 H2O + 464 ATP + YJR159W_subunit -> 464 H+ + 464 phosphate + 18 L-glutamate + 7 L-methionine + 32 L-alanine + 8 L-glutamine + 464 ADP + 22 L-aspartate + 39 L-glycine + 11 L-arginine + 13 L-asparagine + 18 L-serine + 6 L-cysteine + 8 L-histidine + 19 L-isoleucine + 17 L-proline + 19 L-threonine + 14 L-tyrosine + 20 L-leucine + 27 L-lysine + 17 L-phenylalanine + 43 L-valine in the cytoplasm. r_YJR159W_subunit_degradation, no gene assigned.
- YJR160C_peptide -> YJR160C_translocate_1 in the cytoplasm. YJR160C_Post_translation_PSTA_sec_RAC_complex, no gene assigned.
- H2O + ATP + YJR160C_translocate_1 -> H+ + phosphate + ADP + YJR160C_translocate_2 in the cytoplasm. YJR160C_Post_translation_PSTA_sec_Ssa1_Ydj1_Snl1_complex, no gene assigned.
- YJR160C_translocate_2 -> YJR160C_translocate_3 in the cytoplasm. YJR160C_Post_translation_PSTA_sec_SEC61SEC63C_complex, no gene assigned.
- YKL001C_peptide -> YKL001C_folding in the cytoplasm. YKL001C folding into c, no gene assigned.
- YKL001C_folding -> YKL001C_misfolding in the cytoplasm. YKL001C Misfolding, no gene assigned.
- YKL001C_misfolding -> YKL001C_subunit in the cytoplasm. YKL001C Misfolding, no gene assigned.
- 262 H2O + 262 ATP + YKL001C_subunit -> 262 H+ + 262 phosphate + 18 L-glutamate + 2 L-methionine + 16 L-alanine + 5 L-glutamine + 262 ADP + 12 L-aspartate + 10 L-glycine + 15 L-arginine + 7 L-asparagine + 13 L-serine + 4 L-cysteine + 4 L-histidine + 18 L-isoleucine + 7 L-proline + 11 L-threonine + 2 L-tryptophan + 7 L-tyrosine + 21 L-leucine + 17 L-lysine + 7 L-phenylalanine + 7 L-valine in the cytoplasm. r_YKL001C_subunit_degradation, no gene assigned.
- YKL004W_peptide -> YKL004W_translocate_1 in the cytoplasm. YKL004W_Post_translation_PSTA_sec_RAC_complex, no gene assigned.
- H2O + ATP + YKL004W_translocate_1 -> H+ + phosphate + ADP + YKL004W_translocate_2 in the cytoplasm. YKL004W_Post_translation_PSTA_sec_Ssa1_Ydj1_Snl1_complex, no gene assigned.
- YKL004W_translocate_2 -> YKL004W_translocate_3 in the cytoplasm. YKL004W_Post_translation_PSTA_sec_SEC61SEC63C_complex, no gene assigned.
- Glucose(3)Mannose(9)GlucoseNAc(2)-PP-dolichol + YKL004W -> dolichyl phosphate + YKL004W_G3M9 in the endoplasmic reticulum. YKL004W_ERNG_NG_OSTC_complex ER N-glycosylation, no gene assigned.
- H2O + YKL004W_G3M9 -> D-glucose + YKL004W_G2M9 in the endoplasmic reticulum. YKL004W_ERNG_FLI_NG_Cwh41p_complex ER Glycan trimming I, no gene assigned.
- H2O + YKL004W_G2M9 -> D-glucose + YKL004W_G1M9 in the endoplasmic reticulum. YKL004W_ERNG_FLII_NG_Rot2p_complex ER Glycan trimming II, no gene assigned.
- H2O + YKL004W_G1M9 -> D-glucose + YKL004W_M9 in the endoplasmic reticulum. YKL004W_ERNG_FLIII_NG_Rot2p_complex ER Glycan trimming III, no gene assigned.
- H2O + YKL004W_M9 -> D-mannose + YKL004W_M8 in the endoplasmic reticulum. YKL004W_ERNG_FLIV_NG_Mns1p_complex ER demanosylation I, no gene assigned.
- H2O + GTP + YKL004W_M8 -> H+ + phosphate + GDP + YKL004W_M8_COP_coated in the endoplasmic reticulum. YKL004W_M8_COPII_TransM_ERGL1B_sec_Sec12p_Sar1p_Sec23p_Sec24p_Bet1p_Bos1p_complex Pre budding complex forming for soluble proteins, no gene assigned.
- 10 H2O + 10 ATP + YKL004W_M9 -> 10 H+ + 10 phosphate + 10 ADP + YKL004W_M9_misf in the endoplasmic reticulum. YKL004W M9 ERAD misfold sec Kar2p complex, no gene assigned.
- YKL004W_M9_misf -> YKL004W_M9_misf_G1 in the endoplasmic reticulum. YKL004W M9 ERAD2B, no gene assigned.
- H2O + YKL004W_M9_misf_G1 -> D-mannose + YKL004W_M9_misf_G2 in the endoplasmic reticulum. YKL004W_M9_ER demanosylation_s_ERAD3A_sec_Mns1p_complex, no gene assigned.
- H2O + YKL004W_M9_misf_G2 -> D-mannose + YKL004W_M9_misf_G3 in the endoplasmic reticulum. YKL004W_M9_ERNG_FL_NG_Htm1p_Pdi1P complex ER demanosylation, no gene assigned.
- YKL004W_M9_misf_G3 -> YKL004W_M9_misf_G4 in the endoplasmic reticulum. YKL004W M9 GPImisfoldII, no gene assigned.
- YKL004W_M9_misf_G4 -> YKL004W_M9_misf_G5 in the endoplasmic reticulum. YKL004W_M9_Survaliancecplx formation of misfoled protein_Yos9p_Hrd3p_Hrd1p_Usa1p_Der1p, no gene assigned.
- YKL004W_M9_misf -> YKL004W_M9_misf2 in the endoplasmic reticulum. YKL004W M9 cycle accumulation, no gene assigned.
- 100 H2O + 100 ATP + YKL004W_M9_misf2 -> 100 H+ + 100 phosphate + 100 ADP + YKL004W_M9_misfolding_acc in the endoplasmic reticulum. YKL004W M9 cycle accumulation sec acc kar2p complex, no gene assigned.
- YKL008C_peptide -> YKL008C_translocate_1 in the cytoplasm. YKL008C_Post_translation_PSTA_sec_RAC_complex, no gene assigned.
- H2O + ATP + YKL008C_translocate_1 -> H+ + phosphate + ADP + YKL008C_translocate_2 in the cytoplasm. YKL008C_Post_translation_PSTA_sec_Ssa1_Ydj1_Snl1_complex, no gene assigned.
- YKL008C_translocate_2 -> YKL008C_translocate_3 in the cytoplasm. YKL008C_Post_translation_PSTA_sec_SEC61SEC63C_complex, no gene assigned.
- Glucose(3)Mannose(9)GlucoseNAc(2)-PP-dolichol + YKL008C -> dolichyl phosphate + YKL008C_G3M9 in the endoplasmic reticulum. YKL008C_ERNG_NG_OSTC_complex ER N-glycosylation, no gene assigned.
- H2O + YKL008C_G3M9 -> D-glucose + YKL008C_G2M9 in the endoplasmic reticulum. YKL008C_ERNG_FLI_NG_Cwh41p_complex ER Glycan trimming I, no gene assigned.
- H2O + YKL008C_G2M9 -> D-glucose + YKL008C_G1M9 in the endoplasmic reticulum. YKL008C_ERNG_FLII_NG_Rot2p_complex ER Glycan trimming II, no gene assigned.
- H2O + YKL008C_G1M9 -> D-glucose + YKL008C_M9 in the endoplasmic reticulum. YKL008C_ERNG_FLIII_NG_Rot2p_complex ER Glycan trimming III, no gene assigned.
- H2O + YKL008C_M9 -> D-mannose + YKL008C_M8 in the endoplasmic reticulum. YKL008C_ERNG_FLIV_NG_Mns1p_complex ER demanosylation I, no gene assigned.
- H2O + GTP + YKL008C_M8 -> H+ + phosphate + GDP + YKL008C_M8_COP_coated in the endoplasmic reticulum. YKL008C_M8_COPII_TransM_ERGL1B_sec_Sec12p_Sar1p_Sec23p_Sec24p_Bet1p_Bos1p_complex Pre budding complex forming for soluble proteins, no gene assigned.
- 10 H2O + 10 ATP + YKL008C_M9 -> 10 H+ + 10 phosphate + 10 ADP + YKL008C_M9_misf in the endoplasmic reticulum. YKL008C M9 ERAD misfold sec Kar2p complex, no gene assigned.
- YKL008C_M9_misf -> YKL008C_M9_misf_G1 in the endoplasmic reticulum. YKL008C M9 ERAD2B, no gene assigned.
- H2O + YKL008C_M9_misf_G1 -> D-mannose + YKL008C_M9_misf_G2 in the endoplasmic reticulum. YKL008C_M9_ER demanosylation_s_ERAD3A_sec_Mns1p_complex, no gene assigned.
- H2O + YKL008C_M9_misf_G2 -> D-mannose + YKL008C_M9_misf_G3 in the endoplasmic reticulum. YKL008C_M9_ERNG_FL_NG_Htm1p_Pdi1P complex ER demanosylation, no gene assigned.
- YKL008C_M9_misf_G3 -> YKL008C_M9_misf_G4 in the endoplasmic reticulum. YKL008C M9 GPImisfoldII, no gene assigned.
- YKL008C_M9_misf_G4 -> YKL008C_M9_misf_G5 in the endoplasmic reticulum. YKL008C M9 sec Cue1p Ubc6p Ubc7p Hrd1p Hrd3p Der1p complex, no gene assigned.
- YKL008C_M9_misf_G4 -> YKL008C_M9_misf_G5 in the endoplasmic reticulum. YKL008C M9 ERADM2 sec Cue1p Ubc6p Ubc7p Doa10p complex, no gene assigned.
- YKL008C_M9_misf -> YKL008C_M9_misf2 in the endoplasmic reticulum. YKL008C M9 cycle accumulation, no gene assigned.
- 100 H2O + 100 ATP + YKL008C_M9_misf2 -> 100 H+ + 100 phosphate + 100 ADP + YKL008C_M9_misfolding_acc in the endoplasmic reticulum. YKL008C M9 cycle accumulation sec acc kar2p complex, no gene assigned.
- YKL019W_peptide -> YKL019W_folding in the cytoplasm. YKL019W folding into c, no gene assigned.
- YKL019W_folding -> YKL019W_misfolding in the cytoplasm. YKL019W Misfolding, no gene assigned.
- YKL019W_misfolding -> YKL019W_subunit in the cytoplasm. YKL019W Misfolding, no gene assigned.
- 410 H2O + 410 ATP + YKL019W_subunit -> 410 H+ + 410 phosphate + 21 L-glutamate + 9 L-methionine + 18 L-alanine + 10 L-glutamine + 410 ADP + 26 L-aspartate + 5 L-glycine + 14 L-arginine + 17 L-asparagine + 22 L-serine + 4 L-cysteine + 9 L-histidine + 22 L-isoleucine + 15 L-proline + 12 L-threonine + 11 L-tryptophan + 19 L-tyrosine + 39 L-leucine + 17 L-lysine + 13 L-phenylalanine + 14 L-valine in the cytoplasm. r_YKL019W_subunit_degradation, no gene assigned.
- YKL024C_peptide -> YKL024C_folding in the cytoplasm. YKL024C folding into c, no gene assigned.
- YKL024C_folding -> YKL024C_misfolding in the cytoplasm. YKL024C Misfolding, no gene assigned.
- YKL024C_misfolding -> YKL024C_subunit in the cytoplasm. YKL024C Misfolding, no gene assigned.
- 265 H2O + 265 ATP + YKL024C_subunit -> 265 H+ + 265 phosphate + 15 L-glutamate + 5 L-methionine + 12 L-alanine + 9 L-glutamine + 265 ADP + 16 L-aspartate + 13 L-glycine + 13 L-arginine + 6 L-asparagine + 16 L-serine + 4 L-cysteine + 2 L-histidine + 15 L-isoleucine + 7 L-proline + 9 L-threonine + 4 L-tyrosine + 15 L-leucine + 17 L-lysine + 12 L-phenylalanine + 15 L-valine in the cytoplasm. r_YKL024C_subunit_degradation, no gene assigned.
- YKL035W_peptide -> YKL035W_folding in the cytoplasm. YKL035W folding into c, no gene assigned.
- YKL035W_folding -> YKL035W_misfolding in the cytoplasm. YKL035W Misfolding, no gene assigned.
- YKL035W_misfolding -> YKL035W_subunit in the cytoplasm. YKL035W Misfolding, no gene assigned.
- 648 H2O + 648 ATP + YKL035W_subunit -> 648 H+ + 648 phosphate + 31 L-glutamate + 8 L-methionine + 23 L-alanine + 12 L-glutamine + 648 ADP + 31 L-aspartate + 30 L-glycine + 26 L-arginine + 33 L-asparagine + 39 L-serine + 4 L-cysteine + 16 L-histidine + 34 L-isoleucine + 21 L-proline + 29 L-threonine + 3 L-tryptophan + 11 L-tyrosine + 57 L-leucine + 35 L-lysine + 21 L-phenylalanine + 36 L-valine in the cytoplasm. r_YKL035W_subunit_degradation, no gene assigned.
- YKL060C_peptide -> YKL060C_folding in the cytoplasm. YKL060C folding into c, no gene assigned.
- YKL060C_folding -> YKL060C_misfolding in the cytoplasm. YKL060C Misfolding, no gene assigned.
- YKL060C_misfolding -> YKL060C_subunit in the cytoplasm. YKL060C Misfolding, no gene assigned.
- 466 H2O + 466 ATP + YKL060C_subunit -> 466 H+ + 466 phosphate + 31 L-glutamate + 9 L-methionine + 33 L-alanine + 9 L-glutamine + 466 ADP + 18 L-aspartate + 30 L-glycine + 10 L-arginine + 18 L-asparagine + 20 L-serine + 5 L-cysteine + 12 L-histidine + 23 L-isoleucine + 16 L-proline + 20 L-threonine + 3 L-tryptophan + 15 L-tyrosine + 24 L-leucine + 27 L-lysine + 15 L-phenylalanine + 22 L-valine in the cytoplasm. r_YKL060C_subunit_degradation, no gene assigned.
- YKL067W_peptide -> YKL067W_folding in the cytoplasm. YKL067W folding into c, no gene assigned.
- YKL067W_folding -> YKL067W_misfolding in the cytoplasm. YKL067W Misfolding, no gene assigned.
- YKL067W_misfolding -> YKL067W_subunit in the cytoplasm. YKL067W Misfolding, no gene assigned.
- 198 H2O + 198 ATP + YKL067W_subunit -> 198 H+ + 198 phosphate + 11 L-glutamate + 4 L-methionine + 9 L-alanine + 6 L-glutamine + 198 ADP + 9 L-aspartate + 14 L-glycine + 8 L-arginine + 4 L-asparagine + 11 L-serine + L-cysteine + 3 L-histidine + 9 L-isoleucine + 6 L-proline + 6 L-threonine + 4 L-tryptophan + 3 L-tyrosine + 12 L-leucine + 14 L-lysine + 7 L-phenylalanine + 13 L-valine in the cytoplasm. r_YKL067W_subunit_degradation, no gene assigned.
- YKL069W_peptide -> YKL069W_folding in the cytoplasm. YKL069W folding into c, no gene assigned.
- YKL069W_folding -> YKL069W_misfolding in the cytoplasm. YKL069W Misfolding, no gene assigned.
- YKL069W_misfolding -> YKL069W_subunit in the cytoplasm. YKL069W Misfolding, no gene assigned.
- 234 H2O + 234 ATP + YKL069W_subunit -> 234 H+ + 234 phosphate + 12 L-glutamate + 3 L-methionine + 11 L-alanine + 7 L-glutamine + 234 ADP + 11 L-aspartate + 15 L-glycine + 11 L-asparagine + 15 L-serine + 6 L-cysteine + 6 L-histidine + 13 L-isoleucine + 4 L-proline + 8 L-threonine + 3 L-tryptophan + 6 L-tyrosine + 16 L-leucine + 13 L-lysine + 7 L-phenylalanine + 14 L-valine in the cytoplasm. r_YKL069W_subunit_degradation, no gene assigned.
- YKL080W_peptide -> YKL080W_translocate_1 in the cytoplasm. YKL080W_Post_translation_PSTA_sec_RAC_complex, no gene assigned.
- H2O + ATP + YKL080W_translocate_1 -> H+ + phosphate + ADP + YKL080W_translocate_2 in the cytoplasm. YKL080W_Post_translation_PSTA_sec_Ssa1_Ydj1_Snl1_complex, no gene assigned.
- YKL080W_translocate_2 -> YKL080W_translocate_3 in the cytoplasm. YKL080W_Post_translation_PSTA_sec_SEC61SEC63C_complex, no gene assigned.
- YKL088W_peptide -> YKL088W_folding in the cytoplasm. YKL088W folding into c, no gene assigned.
- YKL088W_folding -> YKL088W_misfolding in the cytoplasm. YKL088W Misfolding, no gene assigned.
- YKL088W_misfolding -> YKL088W_subunit in the cytoplasm. YKL088W Misfolding, no gene assigned.
- 742 H2O + 742 ATP + YKL088W_subunit -> 742 H+ + 742 phosphate + 62 L-glutamate + 13 L-methionine + 29 L-alanine + 41 L-glutamine + 742 ADP + 41 L-aspartate + 20 L-glycine + 24 L-arginine + 43 L-asparagine + 44 L-serine + 2 L-cysteine + 13 L-histidine + 39 L-isoleucine + 26 L-proline + 33 L-threonine + 5 L-tryptophan + 8 L-tyrosine + 35 L-leucine + 46 L-lysine + 18 L-phenylalanine + 30 L-valine in the cytoplasm. r_YKL088W_subunit_degradation, no gene assigned.